Pyrimidine metabolism in Methanospirillum hungatei
Subsystem of Methanospirillum_hungatei_JF-1 (thepanlab/ProStoichiometric), a genome-scale metabolic model of Methanospirillum hungatei. It holds 5 reactions and 4 genes.
The model file names no subsystems; reactions are grouped by the subsystem or pathway that their identifiers have in BiGG, VMH, KEGG or MetaCyc, so a group may be only a fragment of its pathway.

- CTP + H2O + H+ → Ammonium + UTP in the cytosol. DCTP deaminase (EC 3.5.4.13), encoded by WP_011448037.1.
- H2O + UTP → H+ + Phosphate + UDP in the cytosol. Nucleoside-triphosphatase (UTP) (EC 3.1.3.2, 3.6.1.15, 3.6.1.39, 3.6.1.5), encoded by WP_011449814.1.
- DGTP + Uridine → DGDP + H+ + UMP in the cytosol. DGTP:uridine 5'-phosphotransferase (EC 2.7.1.48), no gene assigned.
- 5,6-dihydrouracil + H2O → N-Carbamoyl-beta-alanine + H+ in the cytosol. Dihydropyrimidinase (EC 3.5.2.2), encoded by WP_011447959.1.
- H+ + IDP + Phosphoenolpyruvate → ITP + Pyruvate in the cytosol. Pyruvate kinase(5) (EC 2.7.1.40), encoded by WP_158498138.1.